Genome-scale model of Yarrowia lipolytica W29 (yhong075-sketch/iyali26_gem): Glycerolipid metabolism
Organism: Yarrowia lipolytica
28 reactions and 37 genes.

reaction | equation | compartment | EC | gene rule | PMID
glycerol-3-phosphate/dihydroxyacetone phosphate acyltransferase | acyl-CoA + glycerol 3-phosphate → CoA + 1-acyl-sn-glycerol 3-phosphate | lipid particle | 2.3.1.15 | YALI1_C00230g | -
DGPP phosphatase | H2O + 1,2-diacylglycerol 3-diphosphate → H+_p+1 + phosphate + phosphatidate | vacuolar membrane | - | YALI1_B19107g | -
diacylglycerol pyrophosphate phosphatase | H2O + phosphatidate → phosphate + diglyceride | vacuolar membrane | 3.1.3.4 | YALI1_B19107g | -
DAG lipase, mitochondrion | H2O + diglyceride → H+_p+1 + 1-monoglyceride + fatty acid | mitochondria | - | YALI1_E37118g | -
diacylglycerol pyrophosphate phosphatase | phosphatidate + H2O → phosphate + diglyceride | endosomal membrane | 3.1.3.4 | YALI1_D35593g | -
PC diacylglycerol acyltransferase | phosphatidylcholine + diglyceride ⇌ triglyceride + 1-acylglycerophosphocholine | endosomal membrane | 2.3.1.158 | COBRAProtein908 | -
diacylglycerol acyltransferase | acyl-CoA + diglyceride → CoA + triglyceride | endosomal membrane | 2.3.1.20 | COBRAProtein927 | - Closed in the default model.
diacylglycerol pyrophosphate phosphatase | H2O + phosphatidate → phosphate + diglyceride | Golgi membrane | 3.1.3.4 | YALI1_B19107g | - Closed in the default model.
extracellular tributyrin hydrolysis | H2O + tributyrin → butyrate + dibutyrin | extracellular | 3.1.1.3 | LIP2 | -
extracellular dibutyrin hydrolysis | H2O + dibutyrin → butyrate + monobutyrate | extracellular | 3.1.1.34 | LIP2 | -
extracellular monobutyrate hydrolysis | H2O + monobutyrate → glycerol + butyrate | extracellular | - | COBRAProtein956 and COBRAProtein955 | -
D-Glyceraldehyde:NAD+ oxidoreductase | NADH + D-glyceraldehyde ⇌ NAD + glycerol | cytoplasm | 1.2.1.3 | YALI1_B02194g or YALI1_C04093g or COBRAProtein147 or YALI1_F31215g | -
glycerol dehydrogenase (NADP-dependent) | NADP(+)_C21H28N7O17P3 + glycerol → H+_p+1 + NADPH + glycerone | cytoplasm | 1.1.1.156 | YALI1_A21000g or COBRAProtein124 or YALI1_B09211g or YALI1_B28394g or YALI1_C12619g or YALI1_C18771g or YALI1_D05111g or YALI1_E22041g or YALI1_F10224g or COBRAProtein136 | -
alcohol dehydrogenase (glycerol, NADP) | H+_p+1 + NADPH + D-glyceraldehyde → NADP(+)_C21H28N7O17P3 + glycerol | cytoplasm | 1.2.1.3, 1.1.1.2, 1.1.1.21, 1.1.1.372, 1.1.1.72 | YALI1_C353g or YALI1_B20108g or YALI1_A21000g or COBRAProtein124 or YALI1_B09211g or YALI1_B28394g or YALI1_C12619g or YALI1_C18771g or YALI1_D05111g or YALI1_E22041g or YALI1_F10224g or COBRAProtein136 or YALI1_D09870g | -
glycerol kinase | ATP + glycerol → ADP + glycerol 3-phosphate | cytoplasm | 2.7.1.30 | YALI1_F00654g | -
dihydroxyacetone kinase | ATP + glycerone → 2 H+_p+1 + ADP + dihydroxyacetone phosphate | cytoplasm | 2.7.1.29 | YALI1_F12917g or YALI1_E24532g | -
ATP:glycerone phosphotransferase | ATP + glycerone → H+_p+1 + ADP + Glyceron phosphate | cytoplasm | 2.7.1.29 | YALI1_F02508g or YALI1_F12917g | -
D-Glyceraldehyde:NAD+ oxidoreductase | H2O + NAD + D-glyceraldehyde → H+_p+1 + NADH + D-glycerate | cytoplasm | 1.2.1.3 | YALI1_B02194g or YALI1_C04093g or COBRAProtein147 or YALI1_F31215g | -
ATP:(R)-glycerate 3-phosphotransferase | ATP + D-glycerate → ADP + 3-phosphoglycerate | cytoplasm | 2.7.1.31 | COBRAProtein1011 | -
diacylglycerol pyrophosphate phosphatase, yeast-specific | H2O + 0.01 phosphatidate → phosphate + 0.01 1,2-Diacyl-sn-glycerol | cytoplasm | - | YALI1_D35593g | -
Triacyglycerol synthesis | 0.27 palmitoyl-CoA + 0.05 stearoyl-CoA + 0.06 lauroyl-CoA + 0.1 myristoyl-CoA + 0.09 oleoyl-CoA + 0.24 linoleoyl-CoA + 0.01 1,2-Diacyl-sn-glycerol + 0.17 Hexadecenoyl-CoA + 0.02 Decanoyl-CoA → CoA + 0.01 triglyceride | cytoplasm | - | COBRAProtein1026 | -
triolein hydrolysis | triolein + 3 H2O → glycerol + 3 oleate | extracellular | - | LIP2 | -
triacylglycerol lipase | H2O + triglyceride → H+_p+1 + fatty acid + diglyceride | lipid particle | 3.1.1.3, 3.1.1.- | YALI1_D21511g or YALI1_F13550g | -
DAG lipase, lipid particle | H2O + diglyceride → H+_p+1 + fatty acid + 1-monoglyceride | lipid particle | 3.1.1.- | COBRAProtein924 | -
MAG lipase | H2O + 1-monoglyceride → H+_p+1 + glycerol + fatty acid | lipid particle | - | YALI1_C20224g | -
diacylglycerol acyltransferase | acyl-CoA + diglyceride ⇌ CoA + triglyceride | lipid particle | 2.3.1.20 | COBRAProtein927 | -
acyl-CoA:1,2-diacyl-sn-glycerol O-acyltransferase | Acyl-coA + 1,2-Diacyl-sn-glycerol → CoA + Triacylglycerol | endoplasmic reticulum | 2.3.1.20 | COBRAProtein1026 | -
triacylglycerol acylhydrolase | H2O + Triacylglycerol → 1,2-Diacyl-sn-glycerol + Hexadecanoic acid | endoplasmic reticulum | 3.1.1.-, 3.1.1.3 | YALI1_D21511g or COBRAProtein956 or YALI1_E37118g or YALI1_F13550g or COBRAProtein1041 | -

Genes: YALI1_C353g, YALI1_B20108g, YALI1_A21000g, COBRAProtein124, YALI1_B09211g, YALI1_B28394g, YALI1_C12619g, YALI1_C18771g, YALI1_D05111g, YALI1_E22041g, YALI1_F10224g, COBRAProtein136, YALI1_D09870g, YALI1_F12917g, YALI1_E24532g, YALI1_F00654g, YALI1_C00230g, YALI1_D21511g, YALI1_F13550g, COBRAProtein908, YALI1_B19107g, COBRAProtein924, YALI1_E37118g, YALI1_C20224g, COBRAProtein927, YALI1_D35593g, LIP2, COBRAProtein956, COBRAProtein955, YALI1_B02194g, YALI1_C04093g, COBRAProtein147, YALI1_F31215g, YALI1_F02508g, COBRAProtein1011, COBRAProtein1026, COBRAProtein1041